Riboflavin metabolism in Bifidobacterium actinocoloniiforme DSM 22766
Subsystem of KBase model GCF_001263395.1, a genome-scale metabolic model of Bifidobacterium actinocoloniiforme DSM 22766. It holds 9 reactions and 1 gene.
The model file names no subsystems; reactions are grouped by the subsystem or pathway that their identifiers have in BiGG, VMH, KEGG or MetaCyc, so a group may be only a fragment of its pathway.

1. D-ribulose 5-phosphate formate-lyase (L-3,4-dihydroxybutan-2-one 4-phosphate-forming), EC 4.1.99.12
   D-Ribulose5-phosphate -> Formate + H+ + 3-4-dihydroxy-2-butanone4-phosphate  (cytosol)
   KEGG R07281

2. 5-amino-6-(D-ribitylamino)uracil butanedionetransferase, EC 2.5.1.78
   4--1-D-Ribitylamino-5-aminouracil + 3-4-dihydroxy-2-butanone4-phosphate -> 2 H2O + Phosphate + H+ + 6-7-Dimethyl-8--1-D-ribityllumazine  (cytosol)
   KEGG R04457

3. 6,7-Dimethyl-8-(1-D-ribityl)lumazine:6,7-dimethyl-8-(1-D-ribityl)lumazine 2,3-butanediyltransferase, EC 2.5.1.9
   H+ + 2 6-7-Dimethyl-8--1-D-ribityllumazine -> Riboflavin + 4--1-D-Ribitylamino-5-aminouracil  (cytosol)
   KEGG R00066

4. ATP:riboflavin 5'-phosphotransferase, EC 2.7.1.26
   ATP + Riboflavin <-> ADP + FMN + H+  (cytosol)
   Genes: AB656_RS07160
   KEGG R00549

5. ATP:FMN adenylyltransferase, EC 2.7.7.2
   ATP + FMN -> PPi + FAD  (cytosol)
   Genes: AB656_RS07160
   KEGG R00161

6. GTP 7,8-8,9-dihydrolase (diphosphate-forming), EC 3.5.4.25
   3 H2O + GTP -> PPi + Formate + 3 H+ + 2,5-Diamino-6-(5'-phosphoribosylamino)-4-pyrimidineone  (cytosol)
   KEGG R00425

7. 2,5-Diamino-6-hydroxy-4-(5-phosphoribosylamino)-pyrimidine 2-aminohydrolase, EC 3.5.4.26
   H2O + H+ + 2,5-Diamino-6-(5'-phosphoribosylamino)-4-pyrimidineone -> NH3 + 5-Amino-6--5-phosphoribosylaminouracil  (cytosol)
   KEGG R03459

8. 5-amino-6-(5-phosphoribitylamino)uracil:NADP+ 1'-oxidoreductase, EC 1.1.1.193
   NADPH + H+ + 5-Amino-6--5-phosphoribosylaminouracil -> NADP + 5-Amino-6--5-phosphoribitylaminouracil  (cytosol)
   KEGG R03458

9. pyrimidine phosphatase, EC 3.1.3.-, 3.1.3.104
   H2O + 5-Amino-6--5-phosphoribitylaminouracil -> Phosphate + 4--1-D-Ribitylamino-5-aminouracil  (cytosol)
   KEGG R07280